One subsystem of AGORA2 Streptococcus agalactiae BSU252, a genome-scale metabolic model of Streptococcus agalactiae BSU252, version 2.01: 3 reactions and 8 genes.

1. 3, 4-Dihydroxyphenylethyleneglycol:NAD+ Oxidoreductase, EC 1.1.1.1
   3,4-Dihydroxymandelaldehyde + H+ + NADH <=> 3,4-Dihydroxyphenylethyleneglycol + NAD+  (cytosol)
   Genes: SAG0092_RS113030 or QOR44_RS07990 or SAG0092_RS113025

2. ATP:[protein]-L-tyrosine O-phosphotransferase (receptor-type)
   ATP + H+ + Protein tyrosine <=> Protein Tyrosine Phosphate + ADP  (cytosol)
   Genes: WP_000884290.1 or WP_001215138.1 or WP_041971581.1

3. Tyrosine Transaminase, EC 2.6.1.1, 2.6.1.5, 2.6.1.57, 2.6.1.9
   2-Oxoglutarate + L-tyrosine <=> 3-(4-hydroxyphenyl)pyruvate + L-glutamate  (cytosol)
   Genes: 1105277.3.1413_21.peg or 1105277.3.281_18.peg

Genes: SAG0092_RS113030, QOR44_RS07990, SAG0092_RS113025, WP_000884290.1, WP_001215138.1, WP_041971581.1, 1105277.3.1413_21.peg, 1105277.3.281_18.peg

Subsystem: Tyrosine metabolism